Organism: Saccharomyces cerevisiae S288C
Source: YMDB

## Proteins
Probable 1-acyl-sn-glycerol-3-phosphate acyltransferase (SLC1, YDL052C, P33333); Glycerol-3-phosphate O-acyltransferase 1 (GPT1, YBL011W, P32784); Glycerol-3-phosphate O-acyltransferase 2 (GPT2, YKR067W, P36148); Lysophospholipid acyltransferase (ALE1, YOR175C, Q08548); CDP-diacylglycerol--glycerol-3-phosphate 3-phosphatidyltransferase (PGS1, YCL004W, P25578); Phosphatidate cytidylyltransferase (CDS1, YBR029C, P38221); Cardiolipin synthase (CRD1, YDL142C, Q07560); Lipase 5 (TGL5, YOR081C, Q12043); Lipase 4 (TGL4, YKR089C, P36165); Phosphatidylglycerophosphatase GEP4, mitochondrial (GEP4, YHR100C, P38812); Taz1p (N1NWI7); Cld1p (N1P9W4); Mitochondrial distribution and morphology protein 35 (MDM35, YKL053C-A, O60200); Mitochondrial distribution and morphology protein 10 (MDM10, YAL010C, P18409); Maintenance of mitochondrial morphology protein 1 (MMM1, YLL006W, P41800); Mitochondrial distribution and morphology protein 34 (MDM34, YGL219C, P53083); Phosphatidate cytidylyltransferase, mitochondrial (TAM41, YGR046W, P53230); Protein UPS1, mitochondrial (UPS1, YLR193C, Q05776); Lysophosphatidic acid:oleoyl-CoA acyltransferase 1 (LOA1, YPR139C, Q06508); Mitochondrial distribution and morphology protein 12 (MDM12, YOL009C, Q92328)

## Metabolites
Coenzyme A; Glycerol 3-phosphate; Pyrophosphate; LPA(16:0/0:0); Cytidine triphosphate; Palmityl-CoA; Dihydroxyacetone phosphate; Cytidine monophosphate; NADPH; NADP; hexadec-2-enoyl-CoA; palmitoyl-CoA; hydron; water; phosphate; PA(16:0/16:1(9Z)); CL(12:0/14:0/16:1(11Z)/26:1(11Z)); 1-MLCL(0:0/16:0/16:0/16:0); 2-MLCL(16:0/16:0/16:0/0:0); CDP-DG(12:0/14:0); CDP-DG(16:1(11Z)/26:1(11Z)); PA(12:0/14:0); PGP(16:0/16:0); PG(16:0/16:0); Glycerone phosphate

## Reactions of these enzymes among the pathway's metabolites
1. PA(12:0/14:0) + Hydrogen Ion + Cytidine triphosphate => Pyrophosphate + CDP-DG(12:0/14:0); enzyme: Phosphatidate cytidylyltransferase (CDS1), Phosphatidate cytidylyltransferase, mitochondrial (TAM41)
2. CDP-DG(12:0/14:0) + Glycerol 3-phosphate => PGP(16:0/16:0) + Hydrogen Ion + Cytidine monophosphate; enzyme: CDP-diacylglycerol--glycerol-3-phosphate 3-phosphatidyltransferase (PGS1)
3. PGP(16:0/16:0) + water => phosphate + PG(16:0/16:0); enzyme: Phosphatidylglycerophosphatase GEP4, mitochondrial (GEP4)
4. PG(16:0/16:0) + CDP-DG(16:1(11Z)/26:1(11Z)) => Cytidine monophosphate + Hydrogen Ion + CL(12:0/14:0/16:1(11Z)/26:1(11Z)); enzyme: Cardiolipin synthase (CRD1)
5. CL(12:0/14:0/16:1(11Z)/26:1(11Z)) => 1-MLCL(0:0/16:0/16:0/16:0); enzyme: Cld1p (N1P9W4)
6. 2-MLCL(16:0/16:0/16:0/0:0) => CL(12:0/14:0/16:1(11Z)/26:1(11Z)); enzyme: Taz1p (N1NWI7)

Pathway: Cardiolipin Biosynthesis CL(12:0/14:0/16:1(11Z)/26:1(11Z)) (PW006227)